# Benzoate degradation - Helicobacter pylori B8
KEGG pathway hpl00362
Organism: Helicobacter pylori B8 (Prokaryotes > Bacteria > Campylobacterota > Helicobacter)
Genes are placed on KEGG's reference pathway by orthology. The organism may not use every step.
Class: Metabolism > Xenobiotics biodegradation and metabolism

[Reactions]
  2-Hydroxymuconate <=> gamma-Oxalocrotonate (R03966, EC 5.3.2.6). Catalysed by 4-oxalocrotonate tautomerase: dmpI (HPB8_625).
  Acetoacetyl-CoA => Acetyl-CoA. 2 Acetyl-CoA <=> CoA + Acetoacetyl-CoA (R00238, EC 2.3.1.9). Catalysed by acetyl-CoA C-acetyltransferase: atoB (HPB8_890).
